Transport in an organism or community that the file does not name (part 16 of 70)
Subsystem of HepG2_ecModel_batch_MEM (SysBioChalmers/EnzymeConstrained_humanModels), a genome-scale metabolic model of an organism or community that the file does not name. It holds 16366 reactions and 2060 genes.
The model file names no subsystems; reactions are grouped by the subsystem or pathway that their identifiers have in BiGG, VMH, KEGG or MetaCyc, so a group may be only a fragment of its pathway.

- 1.56318e-07 prot_P10619 [extracellular] + pmet_HMR_7457 [lysosome] → 2 galactose [lysosome] + keratan sulfate II (core 2-linked), degradation product 3 [lysosome]. (No1), no gene assigned.
- H2O [lysosome] + keratan sulfate II (core 2-linked), degradation product 3 [lysosome] + 0.000180766 prot_P15586 [extracellular] → keratan sulfate II (core 2-linked), degradation product 4 [lysosome] + sulfate [lysosome]. (No1), encoded by GNS.
- 1.56318e-07 prot_P10619 [extracellular] + pmet_HMR_7461 [lysosome] → galactose [lysosome] + keratan sulfate II (core 2-linked), degradation product 6 [lysosome]. (No1), no gene assigned.
- H2O [lysosome] + keratan sulfate II (core 2-linked), degradation product 6 [lysosome] + 0.000180766 prot_P15586 [extracellular] → keratan sulfate II (core 2-linked), degradation product 7 [lysosome] + sulfate [lysosome]. (No1), encoded by GNS.
- 1.56318e-07 prot_P10619 [extracellular] + pmet_HMR_7465 [lysosome] → galactose [lysosome] + keratan sulfate II (core 2-linked), degradation product 9 [lysosome]. (No1), no gene assigned.
- 1.56318e-07 prot_P10619 [extracellular] + pmet_HMR_7467 [lysosome] → core 6 [lysosome] + galactose [lysosome]. (No1), no gene assigned.
- 1.56318e-07 prot_P10619 [extracellular] + pmet_HMR_7484 [lysosome] → keratan sulfate II (core 4-linked), degradation product 1 [lysosome] + N-acetylneuraminate [lysosome]. (No1), no gene assigned.
- 1.56318e-07 prot_P10619 [extracellular] + pmet_HMR_7485 [lysosome] → keratan sulfate II (core 4-linked), degradation product 2 [lysosome] + sulfate [lysosome]. (No1), no gene assigned.
- 1.56318e-07 prot_P10619 [extracellular] + pmet_HMR_7486 [lysosome] → 2 galactose [lysosome] + keratan sulfate II (core 4-linked), degradation product 3 [lysosome]. (No1), no gene assigned.
- H2O [lysosome] + keratan sulfate II (core 4-linked), degradation product 3 [lysosome] + 0.000180766 prot_P15586 [extracellular] → keratan sulfate II (core 4-linked), degradation product 4 [lysosome] + sulfate [lysosome]. (No1), encoded by GNS.
- 17.5985 prot_pool [peroxisome] → prot_P10620 [extracellular]. draw_prot_P10620, encoded by MGST1.
- pmet_HMR_6815 [cytosol] + 2.89352e-08 prot_P10620 [extracellular] → dopaminochrome [cytosol] + GSH [cytosol]. (No1), no gene assigned.
- 2.02758e-07 prot_P10620 [extracellular] + pmet_HMR_1050 [cytosol] → hepoxilin A3-c [cytosol]. (No1), no gene assigned.
- 2.02758e-07 prot_P10620 [extracellular] + pmet_HMR_1054 [peroxisome] → hepoxilin A3-c [peroxisome]. (No1), no gene assigned.
- 2.02758e-07 prot_P10620 [extracellular] + pmet_HMR_1119 [cytosol] → 12-oxo-c-LTB3 [cytosol]. (No1), no gene assigned.
- 2.02758e-07 prot_P10620 [extracellular] + pmet_HMR_1120 [mitochondria] → 12-oxo-c-LTB3 [mitochondria]. (No1), no gene assigned.
- 2.02758e-07 prot_P10620 [extracellular] + pmet_HMR_1121 [endoplasmic reticulum] → 12-oxo-c-LTB3 [endoplasmic reticulum]. (No1), no gene assigned.
- 2.02758e-07 prot_P10620 [extracellular] + pmet_HMR_1122 [peroxisome] → 12-oxo-c-LTB3 [peroxisome]. (No1), no gene assigned.
- 2.89352e-08 prot_P10620 [extracellular] + pmet_HMR_2068 [cytosol] → estrone-2,3-quinone [cytosol] + GSH [cytosol]. (No1), no gene assigned.
- 2.89352e-08 prot_P10620 [extracellular] + pmet_HMR_2069 [mitochondria] → estrone-2,3-quinone [mitochondria] + GSH [mitochondria]. (No1), no gene assigned.
- 2.89352e-08 prot_P10620 [extracellular] + pmet_HMR_2070 [endoplasmic reticulum] → estrone-2,3-quinone [endoplasmic reticulum] + GSH [endoplasmic reticulum]. (No1), no gene assigned.
- 2.89352e-08 prot_P10620 [extracellular] + pmet_HMR_2071 [peroxisome] → estrone-2,3-quinone [peroxisome] + GSH [peroxisome]. (No1), no gene assigned.
- 2.89352e-08 prot_P10620 [extracellular] + pmet_HMR_2072 [cytosol] → estrone-2,3-quinone [cytosol] + GSH [cytosol]. (No1), no gene assigned.
- 2.89352e-08 prot_P10620 [extracellular] + pmet_HMR_2073 [mitochondria] → estrone-2,3-quinone [mitochondria] + GSH [mitochondria]. (No1), no gene assigned.
- 2.89352e-08 prot_P10620 [extracellular] + pmet_HMR_2074 [endoplasmic reticulum] → estrone-2,3-quinone [endoplasmic reticulum] + GSH [endoplasmic reticulum]. (No1), no gene assigned.
- 2.89352e-08 prot_P10620 [extracellular] + pmet_HMR_2075 [peroxisome] → estrone-2,3-quinone [peroxisome] + GSH [peroxisome]. (No1), no gene assigned.
- 2.89352e-08 prot_P10620 [extracellular] + pmet_HMR_2083 [cytosol] → estrone-3,4-quinone [cytosol] + GSH [cytosol]. (No1), no gene assigned.
- 2.89352e-08 prot_P10620 [extracellular] + pmet_HMR_2084 [mitochondria] → estrone-3,4-quinone [mitochondria] + GSH [mitochondria]. (No1), no gene assigned.
- 2.89352e-08 prot_P10620 [extracellular] + pmet_HMR_2085 [endoplasmic reticulum] → estrone-3,4-quinone [endoplasmic reticulum] + GSH [endoplasmic reticulum]. (No1), no gene assigned.
- 2.89352e-08 prot_P10620 [extracellular] + pmet_HMR_2086 [peroxisome] → estrone-3,4-quinone [peroxisome] + GSH [peroxisome]. (No1), no gene assigned.
- 2.02758e-07 prot_P10620 [extracellular] + pmet_HMR_2095 [cytosol] → 4-hydroxy-17beta-estradiol-2-S-glutathione [cytosol]. (No1), no gene assigned.
- 2.02758e-07 prot_P10620 [extracellular] + pmet_HMR_2096 [mitochondria] → 4-hydroxy-17beta-estradiol-2-S-glutathione [mitochondria]. (No1), no gene assigned.
- 2.02758e-07 prot_P10620 [extracellular] + pmet_HMR_2097 [endoplasmic reticulum] → 4-hydroxy-17beta-estradiol-2-S-glutathione [endoplasmic reticulum]. (No1), no gene assigned.
- 2.02758e-07 prot_P10620 [extracellular] + pmet_HMR_2098 [peroxisome] → 4-hydroxy-17beta-estradiol-2-S-glutathione [peroxisome]. (No1), no gene assigned.
- 2.02758e-07 prot_P10620 [extracellular] + pmet_HMR_2106 [cytosol] → 2-hydroxy-17beta-estradiol-4-S-glutathione [cytosol]. (No1), no gene assigned.
- 2.02758e-07 prot_P10620 [extracellular] + pmet_HMR_2107 [mitochondria] → 2-hydroxy-17beta-estradiol-4-S-glutathione [mitochondria]. (No1), no gene assigned.
- 2.02758e-07 prot_P10620 [extracellular] + pmet_HMR_2108 [endoplasmic reticulum] → 2-hydroxy-17beta-estradiol-4-S-glutathione [endoplasmic reticulum]. (No1), no gene assigned.
- 2.02758e-07 prot_P10620 [extracellular] + pmet_HMR_2109 [peroxisome] → 2-hydroxy-17beta-estradiol-4-S-glutathione [peroxisome]. (No1), no gene assigned.
- 2.02758e-07 prot_P10620 [extracellular] + pmet_HMR_2110 [cytosol] → 2-hydroxy-17beta-estradiol-1-S-glutathione [cytosol]. (No1), no gene assigned.
- 2.02758e-07 prot_P10620 [extracellular] + pmet_HMR_2111 [mitochondria] → 2-hydroxy-17beta-estradiol-1-S-glutathione [mitochondria]. (No1), no gene assigned.
- 2.02758e-07 prot_P10620 [extracellular] + pmet_HMR_2112 [endoplasmic reticulum] → 2-hydroxy-17beta-estradiol-1-S-glutathione [endoplasmic reticulum]. (No1), no gene assigned.
- 2.02758e-07 prot_P10620 [extracellular] + pmet_HMR_2113 [peroxisome] → 2-hydroxy-17beta-estradiol-1-S-glutathione [peroxisome]. (No1), no gene assigned.
- 2.02758e-07 prot_P10620 [extracellular] + pmet_HMR_1367 [cytosol] → S-(PGJ2)-glutathione [cytosol]. (No1), no gene assigned.
- 2.02758e-07 prot_P10620 [extracellular] + pmet_HMR_1370 [cytosol] → S-(PGA2)-glutathione [cytosol]. (No1), no gene assigned.
- 2.02758e-07 prot_P10620 [extracellular] + pmet_HMR_1379 [cytosol] → S-(9-deoxy-delta9,12-PGD2)-glutathione [cytosol]. (No1), no gene assigned.
- 2.02758e-07 prot_P10620 [extracellular] + pmet_HMR_1384 [cytosol] → S-(9-deoxy-delta12-PGD2)-glutathione [cytosol]. (No1), no gene assigned.
- 2.02758e-07 prot_P10620 [extracellular] + pmet_HMR_1398 [cytosol] → S-(PGA1)-glutathione [cytosol]. (No1), no gene assigned.
- 2.89352e-08 prot_P10620 [extracellular] + pmet_HMR_6995 [cytosol] → benzo[a]pyrene-4,5-oxide [cytosol] + GSH [cytosol]. (No1), no gene assigned.
- 2.02758e-07 prot_P10620 [extracellular] + pmet_HMR_6998 [cytosol] → 7,8-dihydro-7-hydroxy-8-S-glutathionyl-benzo[a]pyrene [cytosol] + H2O [cytosol]. (No1), no gene assigned.
- 2.02758e-07 prot_P10620 [extracellular] + pmet_HMR_7003 [cytosol] → (1R)-hydroxy-(2R)-glutathionyl-1,2-dihydronaphthalene [cytosol]. (No1), no gene assigned.
- 2.02758e-07 prot_P10620 [extracellular] + pmet_HMR_7013 [cytosol] → (1S)-hydroxy-(2S)-glutathionyl-1,2-dihydronaphthalene [cytosol]. (No1), no gene assigned.
- 2.02758e-07 prot_P10620 [extracellular] + pmet_HMR_7022 [cytosol] → aflatoxin B1-exo-8,9-epoxide-GSH [cytosol]. (No1), no gene assigned.
- 2.02758e-07 prot_P10620 [extracellular] + pmet_HMR_7029 [cytosol] → hydrochloride [cytosol] + S-(1,2-dichlorovinyl)glutathione [cytosol]. (No1), no gene assigned.
- 2.02758e-07 prot_P10620 [extracellular] + pmet_HMR_7041 [cytosol] → 3,4-dihydro-3-hydroxy-4-S-glutathionyl bromobenzene [cytosol]. (No1), no gene assigned.
- 2.02758e-07 prot_P10620 [extracellular] + pmet_HMR_7050 [cytosol] → 2,3-dihydro-2-S-glutathionyl-3-hydroxy bromobenzene [cytosol]. (No1), no gene assigned.
- 2.02758e-07 prot_P10620 [extracellular] + pmet_HMR_7079 [cytosol] → 1-nitro-5-hydroxy-6-glutathionyl-5,6-dihydronaphthalene [cytosol]. (No1), no gene assigned.
- 2.02758e-07 prot_P10620 [extracellular] + pmet_HMR_7080 [cytosol] → 1-nitro-5-glutathionyl-6-hydroxy-5,6-dihydronaphthalene [cytosol]. (No1), no gene assigned.
- 2.02758e-07 prot_P10620 [extracellular] + pmet_HMR_7083 [cytosol] → 1-nitro-7-hydroxy-8-glutathionyl-7,8-dihydronaphthalene [cytosol]. (No1), no gene assigned.
- 2.02758e-07 prot_P10620 [extracellular] + pmet_HMR_7084 [cytosol] → 1-nitro-7-glutathionyl-8-hydroxy-7,8-dihydronaphthalene [cytosol]. (No1), no gene assigned.
- 2.02758e-07 prot_P10620 [extracellular] + pmet_HMR_7089 [cytosol] → S-(2,2-dichloro-1-hydroxy)ethyl glutathione [cytosol]. (No1), no gene assigned.
- 2.02758e-07 prot_P10620 [extracellular] + pmet_HMR_7100 [cytosol] → hydrobromic acid [cytosol] + S-(formylmethyl)glutathione [cytosol]. (No1), no gene assigned.
- 55.769 prot_pool [peroxisome] → prot_P10635 [extracellular]. draw_prot_P10635, encoded by CYP2D6.
- pmet_HMR_2455 [cytosol] + 2.17865e-05 prot_P10635 [extracellular] → 9(10)-EpOME [cytosol] + H2O [cytosol] + NADP+ [cytosol]. (No1), no gene assigned.
- 2.17865e-05 prot_P10635 [extracellular] + pmet_HMR_2456 [endoplasmic reticulum] → 9(10)-EpOME [endoplasmic reticulum] + H2O [endoplasmic reticulum] + NADP+ [endoplasmic reticulum]. (No1), no gene assigned.
- 2.17865e-05 prot_P10635 [extracellular] + pmet_HMR_2457 [cytosol] → 12(13)-EpOME [cytosol] + H2O [cytosol] + NADP+ [cytosol]. (No1), no gene assigned.
- 2.17865e-05 prot_P10635 [extracellular] + pmet_HMR_2458 [endoplasmic reticulum] → 12(13)-EpOME [endoplasmic reticulum] + H2O [endoplasmic reticulum] + NADP+ [endoplasmic reticulum]. (No1), no gene assigned.
- 2.17865e-05 prot_P10635 [extracellular] + pmet_HMR_0931 [cytosol] → 7-HETE [cytosol] + H2O [cytosol] + NADP+ [cytosol]. (No1), no gene assigned.
- 2.17865e-05 prot_P10635 [extracellular] + pmet_HMR_0932 [cytosol] → 8-HETE [cytosol] + H2O [cytosol] + NADP+ [cytosol]. (No1), no gene assigned.
- 2.17865e-05 prot_P10635 [extracellular] + pmet_HMR_0933 [cytosol] → 9-HETE [cytosol] + H2O [cytosol] + NADP+ [cytosol]. (No1), no gene assigned.
- 2.17865e-05 prot_P10635 [extracellular] + pmet_HMR_0934 [cytosol] → 10-HETE [cytosol] + H2O [cytosol] + NADP+ [cytosol]. (No1), no gene assigned.
- 2.17865e-05 prot_P10635 [extracellular] + pmet_HMR_0935 [cytosol] → 11-HETE [cytosol] + H2O [cytosol] + NADP+ [cytosol]. (No1), no gene assigned.
- 2.17865e-05 prot_P10635 [extracellular] + pmet_HMR_0936 [cytosol] → 13-HETE [cytosol] + H2O [cytosol] + NADP+ [cytosol]. (No1), no gene assigned.
- 2.17865e-05 prot_P10635 [extracellular] + pmet_HMR_0937 [cytosol] → 16(R)-HETE [cytosol] + H2O [cytosol] + NADP+ [cytosol]. (No1), no gene assigned.
- 2.17865e-05 prot_P10635 [extracellular] + pmet_HMR_0938 [cytosol] → 17-HETE [cytosol] + H2O [cytosol] + NADP+ [cytosol]. (No1), no gene assigned.
- 2.17865e-05 prot_P10635 [extracellular] + pmet_HMR_0939 [cytosol] → 18-HETE [cytosol] + H2O [cytosol] + NADP+ [cytosol]. (No1), no gene assigned.
- 2.17865e-05 prot_P10635 [extracellular] + pmet_HMR_0940 [cytosol] → 19(S)-HETE [cytosol] + H2O [cytosol] + NADP+ [cytosol]. (No1), no gene assigned.
- 2.17865e-05 prot_P10635 [extracellular] + pmet_HMR_0942 [cytosol] → 5,6-EET [cytosol] + H2O [cytosol] + NADP+ [cytosol]. (No1), no gene assigned.
- 2.26943e-06 prot_P10635 [extracellular] + pmet_HMR_0943 [cytosol] → 5,6-EET [cytosol] + FAD [cytosol] + H2O [cytosol]. (No1), no gene assigned.
- 2.26943e-06 prot_P10635 [extracellular] + pmet_HMR_0944 [endoplasmic reticulum] → 5,6-EET [endoplasmic reticulum] + FAD [endoplasmic reticulum] + H2O [endoplasmic reticulum]. (No1), no gene assigned.
- 2.17865e-05 prot_P10635 [extracellular] + pmet_HMR_0946 [cytosol] → 8,9-EET [cytosol] + H2O [cytosol] + NADP+ [cytosol]. (No1), no gene assigned.
- 2.26943e-06 prot_P10635 [extracellular] + pmet_HMR_0947 [cytosol] → 8,9-EET [cytosol] + FAD [cytosol] + H2O [cytosol]. (No1), no gene assigned.
- 2.26943e-06 prot_P10635 [extracellular] + pmet_HMR_0948 [endoplasmic reticulum] → 8,9-EET [endoplasmic reticulum] + FAD [endoplasmic reticulum] + H2O [endoplasmic reticulum]. (No1), no gene assigned.
- 2.17865e-05 prot_P10635 [extracellular] + pmet_HMR_0950 [cytosol] → 11,12-EET [cytosol] + H2O [cytosol] + NADP+ [cytosol]. (No1), no gene assigned.
- 2.26943e-06 prot_P10635 [extracellular] + pmet_HMR_0951 [cytosol] → 11,12-EET [cytosol] + FAD [cytosol] + H2O [cytosol]. (No1), no gene assigned.
- 2.17865e-05 prot_P10635 [extracellular] + pmet_HMR_0954 [cytosol] → 14,15-EET [cytosol] + H2O [cytosol] + NADP+ [cytosol]. (No1), no gene assigned.
- 2.26943e-06 prot_P10635 [extracellular] + pmet_HMR_0955 [cytosol] → 14,15-EET [cytosol] + FAD [cytosol] + H2O [cytosol]. (No1), no gene assigned.
- 2.26943e-06 prot_P10635 [extracellular] + pmet_HMR_0956 [endoplasmic reticulum] → 14,15-EET [endoplasmic reticulum] + FAD [endoplasmic reticulum] + H2O [endoplasmic reticulum]. (No1), no gene assigned.
- 2.26943e-06 prot_P10635 [extracellular] + pmet_HMR_0991 [cytosol] → 15H-11,12-EETA [cytosol]. (No1), no gene assigned.
- 2.26943e-06 prot_P10635 [extracellular] + pmet_HMR_0992 [cytosol] → 15H-11,12-EETA [cytosol] + H2O [cytosol]. (No1), no gene assigned.
- 2.26943e-06 prot_P10635 [extracellular] + pmet_HMR_0993 [cytosol] → 15(S)-HPETE [cytosol]. (No1), no gene assigned.
- 2.26943e-06 prot_P10635 [extracellular] + pmet_HMR_0994 [cytosol] → 11h-14,15-EETA [cytosol] + H2O [cytosol]. (No1), no gene assigned.
- 2.17865e-05 prot_P10635 [extracellular] + pmet_HMR_1149 [cytosol] → 6,7-dihydro-5-oxo-LTB4 [cytosol] + NADP+ [cytosol]. (No1), no gene assigned.
- 2.17865e-05 prot_P10635 [extracellular] + pmet_HMR_1150 [mitochondria] → 6,7-dihydro-5-oxo-LTB4 [mitochondria] + NADP+ [mitochondria]. (No1), no gene assigned.
- 2.17865e-05 prot_P10635 [extracellular] + pmet_HMR_1151 [endoplasmic reticulum] → 6,7-dihydro-5-oxo-LTB4 [endoplasmic reticulum] + NADP+ [endoplasmic reticulum]. (No1), no gene assigned.
- 2.17865e-05 prot_P10635 [extracellular] + pmet_HMR_1152 [peroxisome] → 6,7-dihydro-5-oxo-LTB4 [peroxisome] + NADP+ [peroxisome]. (No1), no gene assigned.
- 2.17865e-05 prot_P10635 [extracellular] + pmet_HMR_1153 [cytosol] → 6,7-dihydro-LTB4 [cytosol] + NADP+ [cytosol]. (No1), no gene assigned.
- 2.17865e-05 prot_P10635 [extracellular] + pmet_HMR_1154 [mitochondria] → 6,7-dihydro-LTB4 [mitochondria] + NADP+ [mitochondria]. (No1), no gene assigned.
- 2.17865e-05 prot_P10635 [extracellular] + pmet_HMR_1155 [endoplasmic reticulum] → 6,7-dihydro-LTB4 [endoplasmic reticulum] + NADP+ [endoplasmic reticulum]. (No1), no gene assigned.
- 2.17865e-05 prot_P10635 [extracellular] + pmet_HMR_1156 [peroxisome] → 6,7-dihydro-LTB4 [peroxisome] + NADP+ [peroxisome]. (No1), no gene assigned.
- 2.17865e-05 prot_P10635 [extracellular] + pmet_HMR_1193 [cytosol] → 6,7-dihydro-5-oxo-12-epi-LTB4 [cytosol] + NADP+ [cytosol]. (No1), no gene assigned.
- 2.17865e-05 prot_P10635 [extracellular] + pmet_HMR_1194 [mitochondria] → 6,7-dihydro-5-oxo-12-epi-LTB4 [mitochondria] + NADP+ [mitochondria]. (No1), no gene assigned.
- 2.17865e-05 prot_P10635 [extracellular] + pmet_HMR_1195 [endoplasmic reticulum] → 6,7-dihydro-5-oxo-12-epi-LTB4 [endoplasmic reticulum] + NADP+ [endoplasmic reticulum]. (No1), no gene assigned.
- 2.17865e-05 prot_P10635 [extracellular] + pmet_HMR_1196 [peroxisome] → 6,7-dihydro-5-oxo-12-epi-LTB4 [peroxisome] + NADP+ [peroxisome]. (No1), no gene assigned.
- 2.17865e-05 prot_P10635 [extracellular] + pmet_HMR_7940 [endoplasmic reticulum] → estrone [endoplasmic reticulum] + formate [endoplasmic reticulum] + 2 H2O [endoplasmic reticulum] + NADP+ [endoplasmic reticulum]. (No1), no gene assigned.
- 2.17865e-05 prot_P10635 [extracellular] + pmet_HMR_7941 [endoplasmic reticulum] → estradiol-17beta [endoplasmic reticulum] + formate [endoplasmic reticulum] + 2 H2O [endoplasmic reticulum] + NADP+ [endoplasmic reticulum]. (No1), no gene assigned.
- 2.26943e-06 prot_P10635 [extracellular] + pmet_HMR_2029 [cytosol] → 19-hydroxytestosterone [cytosol] + H2O [cytosol]. (No1), no gene assigned.
- 2.26943e-06 prot_P10635 [extracellular] + pmet_HMR_2030 [cytosol] → 19-oxo-testosterone [cytosol] + 2 H2O [cytosol]. (No1), no gene assigned.
- 2.26943e-06 prot_P10635 [extracellular] + pmet_HMR_2031 [cytosol] → estradiol-17beta [cytosol] + formate [cytosol] + H2O [cytosol]. (No1), no gene assigned.
- 2.26943e-06 prot_P10635 [extracellular] + pmet_HMR_2032 [cytosol] → 19-hydroxyandrostenedione [cytosol] + H2O [cytosol]. (No1), no gene assigned.
- 2.26943e-06 prot_P10635 [extracellular] + pmet_HMR_2033 [cytosol] → 19-oxoandrostenedione [cytosol] + 2 H2O [cytosol]. (No1), no gene assigned.
- 2.26943e-06 prot_P10635 [extracellular] + pmet_HMR_2034 [cytosol] → estrone [cytosol] + formate [cytosol] + H2O [cytosol]. (No1), no gene assigned.
- 2.17865e-05 prot_P10635 [extracellular] + pmet_HMR_2042 [cytosol] → 2-hydroxyestradiol-17beta [cytosol] + H2O [cytosol] + NADP+ [cytosol]. (No1), no gene assigned.
- 2-hydroxyestradiol-17beta [cytosol] + H2O2 [cytosol] + 2.90259e-07 prot_P30041 [extracellular] → 17beta-estradiol-2,3-semiquinone [cytosol] + 2 H+ [cytosol] + H2O [cytosol]. (reversible) (No1), encoded by PRDX6.
- 17beta-estradiol-2,3-semiquinone [cytosol] + 2 H+ [cytosol] + H2O [cytosol] + 1.32749e-08 prot_P30041 [extracellular] → 2-hydroxyestradiol-17beta [cytosol] + H2O2 [cytosol]. (No1), encoded by PRDX6.
- 42.9813 prot_pool [peroxisome] → prot_P10644 [extracellular]. draw_prot_P10644, encoded by PRKAR1A.
- pmet_HMR_9577 [cytosol] + 2.13675e-06 prot_P10644 [extracellular] → ADP [cytosol] + phosphoprotein [cytosol]. (No85), no gene assigned.
- 28.6274 prot_pool [peroxisome] → prot_P10746 [extracellular]. draw_prot_P10746, encoded by UROS.
- 31.4624 prot_pool [peroxisome] → prot_P10768 [extracellular]. draw_prot_P10768, encoded by ESD.
- 48.3439 prot_pool [peroxisome] → prot_P11117 [extracellular]. draw_prot_P11117, encoded by ACP2.
- CoA [lysosome] + H2O [lysosome] + 1.15741e-06 prot_P11117 [extracellular] → dephospho-CoA [lysosome] + Pi [lysosome]. (No1), encoded by ACP2.
- 55.9139 prot_pool [peroxisome] → prot_P11150 [extracellular]. draw_prot_P11150, encoded by LIPC.
- 3.10945e-08 prot_P11150 [extracellular] + pmet_HMR_0665 [cytosol] → 1,2-diacylglycerol-LD-TAG pool [cytosol] + fatty acid-LD-TG3 pool [cytosol]. (No5), no gene assigned.
- 3.10945e-08 prot_P11150 [extracellular] + pmet_HMR_0667 [cytosol] → 1-acylglycerol-LD-TG1 pool [cytosol] + fatty acid-LD-TG2 pool [cytosol]. (No5), no gene assigned.
- 1-acylglycerol-LD-TG1 pool [cytosol] + ATP [cytosol] + 7.78089e-07 prot_Q53H12 [extracellular] → 1-acylglycerol-3P-LD-TG1 pool [cytosol] + ADP [cytosol]. (No1), encoded by AGK.
- 3.10945e-08 prot_P11150 [extracellular] + pmet_HMR_0668 [cytosol] → 1-acylglycerol-LD-PI pool [cytosol] + fatty acid-LD-PI pool [cytosol]. (No5), no gene assigned.
- 1-acylglycerol-LD-PI pool [cytosol] + ATP [cytosol] + 7.78089e-07 prot_Q53H12 [extracellular] → 1-acylglycerol-3P-LD-PI pool [cytosol] + ADP [cytosol]. (No1), encoded by AGK.
- 3.10945e-08 prot_P11150 [extracellular] + pmet_HMR_0669 [cytosol] → 1-acylglycerol-LD-PC pool [cytosol] + fatty acid-LD-PC pool [cytosol]. (No5), no gene assigned.
- 1-acylglycerol-LD-PC pool [cytosol] + ATP [cytosol] + 7.78089e-07 prot_Q53H12 [extracellular] → 1-acylglycerol-3P-LD-PC pool [cytosol] + ADP [cytosol]. (No1), encoded by AGK.
- 3.10945e-08 prot_P11150 [extracellular] + pmet_HMR_0670 [cytosol] → 1-acylglycerol-LD-PE pool [cytosol] + fatty acid-LD-PE pool [cytosol]. (No5), no gene assigned.
- 1-acylglycerol-LD-PE pool [cytosol] + ATP [cytosol] + 7.78089e-07 prot_Q53H12 [extracellular] → 1-acylglycerol-3P-LD-PE pool [cytosol] + ADP [cytosol]. (No1), encoded by AGK.
- 3.10945e-08 prot_P11150 [extracellular] + pmet_HMR_0671 [cytosol] → 1-acylglycerol-LD-PS pool [cytosol] + fatty acid-LD-PS pool [cytosol]. (No5), no gene assigned.
- 1-acylglycerol-LD-PS pool [cytosol] + ATP [cytosol] + 7.78089e-07 prot_Q53H12 [extracellular] → 1-acylglycerol-3P-LD-PS pool [cytosol] + ADP [cytosol]. (No1), encoded by AGK.
- 3.10945e-08 prot_P11150 [extracellular] + pmet_HMR_0672 [cytosol] → 1-acylglycerol-LD-SM pool [cytosol] + fatty acid-LD-SM pool [cytosol]. (No5), no gene assigned.
- 1-acylglycerol-LD-SM pool [cytosol] + ATP [cytosol] + 7.78089e-07 prot_Q53H12 [extracellular] → 1-acylglycerol-3P-LD-SM pool [cytosol] + ADP [cytosol]. (No1), encoded by AGK.
- 3.10945e-08 prot_P11150 [extracellular] + pmet_HMR_6636 [cytosol] → fatty acid-retinol pool [cytosol] + retinol [cytosol]. (No6), no gene assigned.
- 52.2211 prot_pool [peroxisome] → prot_P11172 [extracellular]. draw_prot_P11172, encoded by UMPS.
- 39.2331 prot_pool [peroxisome] → prot_P11177 [extracellular]. draw_prot_P11177, encoded by PDHB.
- pmet_HMR_4137 [mitochondria] + 3.97393e-06 prot_P11177 [extracellular] → acetyl-CoA [mitochondria] + CO2 [mitochondria] + H+ [mitochondria] + NADH [mitochondria]. (No5), no gene assigned.
- 3.97393e-06 prot_P11177 [extracellular] + pmet_HMR_6410 [mitochondria] → CO2 [mitochondria] + S-acetyldihydrolipoamide [mitochondria]. (No2), no gene assigned.
- 53.4865 prot_pool [peroxisome] → prot_P11182 [extracellular]. draw_prot_P11182, encoded by DBT.
- CoA [mitochondria] + S-(2-methylbutanoyl)-dihydrolipoamide [mitochondria] + 6.27491e-06 prot_P11182 [extracellular] → 2-methylbutyryl-CoA [mitochondria] + dihydrolipoamide [mitochondria]. (No1), encoded by DBT.
- 2-methylbutyryl-CoA [mitochondria] + FAD [mitochondria] + 6.82501e-06 prot_P45954 [extracellular] → FADH2 [mitochondria] + tiglyl-CoA [mitochondria]. (No1), encoded by ACADSB.
- FADH2 [mitochondria] + tiglyl-CoA [mitochondria] + 6.82501e-06 prot_P45954 [extracellular] → 2-methylbutyryl-CoA [mitochondria] + FAD [mitochondria]. (reversible) (No1), encoded by ACADSB.
- CoA [mitochondria] + S-(3-methylbutanoyl)-dihydrolipoamide [mitochondria] + 6.27491e-06 prot_P11182 [extracellular] → dihydrolipoamide [mitochondria] + isovaleryl-CoA [mitochondria]. (No1), encoded by DBT.
- FAD [mitochondria] + isovaleryl-CoA [mitochondria] + 2.77778e-05 prot_P45954 [extracellular] → 3-methylcrotonyl-CoA [mitochondria] + FADH2 [mitochondria]. (reversible) (No1), encoded by ACADSB.
- 3-methylcrotonyl-CoA [mitochondria] + FADH2 [mitochondria] + 6.82501e-06 prot_P45954 [extracellular] → FAD [mitochondria] + isovaleryl-CoA [mitochondria]. (No1), encoded by ACADSB.
- isovaleryl-CoA [mitochondria] + ubiquinone [mitochondria] + 2.77778e-05 prot_P26440 [extracellular] → 3-methylcrotonyl-CoA [mitochondria] + ubiquinol [mitochondria]. (reversible) (No1), encoded by IVD.
- 3-methylcrotonyl-CoA [mitochondria] + ubiquinol [mitochondria] + 2.77778e-05 prot_P26440 [extracellular] → isovaleryl-CoA [mitochondria] + ubiquinone [mitochondria]. (No1), encoded by IVD.
- 96.6949 prot_pool [peroxisome] → prot_P11216 [extracellular]. draw_prot_P11216, encoded by PYGB.
- pmet_HMR_5398 [cytosol] + 0.277778 prot_P11216 [extracellular] → 3 glucose-1-phosphate [cytosol] + glycogenin G4G4 [cytosol]. (No2), no gene assigned.
- 0.277778 prot_P11216 [extracellular] + pmet_HMR_5401 [cytosol] → 7 glucose-1-phosphate [cytosol] + glycogenin [cytosol]. (No2), no gene assigned.
- 142.818 prot_pool [peroxisome] → prot_P11274 [extracellular]. draw_prot_P11274, encoded by BCR.
- pmet_HMR_9577 [cytosol] + 1.73611 prot_P11274 [extracellular] → ADP [cytosol] + phosphoprotein [cytosol]. (No252), no gene assigned.
- 45.4122 prot_pool [peroxisome] → prot_P11309 [extracellular]. draw_prot_P11309, encoded by PIM1.
- pmet_HMR_9577 [cytosol] + 1.73611 prot_P11309 [extracellular] → ADP [cytosol] + phosphoprotein [cytosol]. (No152), no gene assigned.
- 46.5878 prot_pool [peroxisome] → prot_P11310 [extracellular]. draw_prot_P11310, encoded by ACADM.
- pmet_HMR_3212 [mitochondria] + 1.44676e-05 prot_P11310 [extracellular] → acrylyl-CoA [mitochondria] + FADH2 [mitochondria]. (No2), no gene assigned.
- 1.44676e-05 prot_P11310 [extracellular] + pmet_HMR_3163 [mitochondria] → crotonyl-CoA [mitochondria] + FADH2 [mitochondria]. (No2), no gene assigned.
- 1.44676e-05 prot_P11310 [extracellular] + pmet_HMR_4480 [cytosol] → ATP [cytosol] + dAMP [cytosol]. (No6), no gene assigned.
- 1.44676e-05 prot_P11310 [extracellular] + pmet_HMR_3444 [mitochondria] → 2-trans-cis,cis,cis,cis-4,8,11,14-eicosapentaenoyl-CoA [mitochondria] + FADH2 [mitochondria]. (No2), no gene assigned.
- 1.44676e-05 prot_P11310 [extracellular] + pmet_HMR_3448 [mitochondria] → FADH2 [mitochondria] + trans-2-cis,cis,cis-8,11,14-eicosatetraenoyl-CoA [mitochondria]. (No2), no gene assigned.
- 1.44676e-05 prot_P11310 [extracellular] + pmet_HMR_3452 [mitochondria] → (2E,6Z,9Z,12Z)-octadecatetraenoyl-CoA [mitochondria] + FADH2 [mitochondria]. (No2), no gene assigned.
- 1.44676e-05 prot_P11310 [extracellular] + pmet_HMR_3456 [mitochondria] → (2E,4Z,7Z,10Z)-hexadecatetraenoyl-CoA [mitochondria] + H2O2 [mitochondria]. (No2), no gene assigned.
- 1.44676e-05 prot_P11310 [extracellular] + pmet_HMR_3107 [mitochondria] → (2E)-docosenoyl-CoA [mitochondria] + FADH2 [mitochondria]. (No2), no gene assigned.
- 1.44676e-05 prot_P11310 [extracellular] + pmet_HMR_3111 [mitochondria] → (2E)-eicosenoyl-CoA [mitochondria] + FADH2 [mitochondria]. (No2), no gene assigned.
- 1.44676e-05 prot_P11310 [extracellular] + pmet_HMR_3115 [mitochondria] → (2E)-octadecenoyl-CoA [mitochondria] + FADH2 [mitochondria]. (No2), no gene assigned.
- 1.44676e-05 prot_P11310 [extracellular] + pmet_HMR_3121 [mitochondria] → (2E)-hexadecenoyl-CoA [mitochondria] + FADH2 [mitochondria]. (No2), no gene assigned.
- 1.44676e-05 prot_P11310 [extracellular] + pmet_HMR_3128 [mitochondria] → (2E)-tetradecenoyl-CoA [mitochondria] + FADH2 [mitochondria]. (No2), no gene assigned.
- 1.44676e-05 prot_P11310 [extracellular] + pmet_HMR_3135 [mitochondria] → (2E)-dodecenoyl-CoA [mitochondria] + FADH2 [mitochondria]. (No2), no gene assigned.
- 2.37417e-05 prot_P11310 [extracellular] + pmet_HMR_3142 [mitochondria] → (2E)-decenoyl-CoA [mitochondria] + FADH2 [mitochondria]. (No1), no gene assigned.
- 1.44676e-05 prot_P11310 [extracellular] + pmet_HMR_3149 [mitochondria] → (2E)-octenoyl-CoA [mitochondria] + FADH2 [mitochondria]. (No1), no gene assigned.
- 1.44676e-05 prot_P11310 [extracellular] + pmet_HMR_3398 [mitochondria] → 7 acetyl-CoA [mitochondria] + 5 FADH2 [mitochondria] + 6 H+ [mitochondria] + 6 NADH [mitochondria]. (No5), no gene assigned.
- 1.44676e-05 prot_P11310 [extracellular] + pmet_HMR_3406 [mitochondria] → 9 acetyl-CoA [mitochondria] + 7 FADH2 [mitochondria] + 8 H+ [mitochondria] + 8 NADH [mitochondria]. (No5), no gene assigned.
- 1.44676e-05 prot_P11310 [extracellular] + pmet_HMR_3407 [mitochondria] → 9 acetyl-CoA [mitochondria] + 7 FADH2 [mitochondria] + 8 H+ [mitochondria] + 8 NADH [mitochondria]. (No5), no gene assigned.
- 1.44676e-05 prot_P11310 [extracellular] + pmet_HMR_3408 [mitochondria] → 9 acetyl-CoA [mitochondria] + 7 FADH2 [mitochondria] + 8 H+ [mitochondria] + 8 NADH [mitochondria]. (No5), no gene assigned.
- 1.44676e-05 prot_P11310 [extracellular] + pmet_HMR_3409 [mitochondria] → 9 acetyl-CoA [mitochondria] + 6 FADH2 [mitochondria] + 8 H+ [mitochondria] + 8 NADH [mitochondria]. (No5), no gene assigned.
- 1.44676e-05 prot_P11310 [extracellular] + pmet_HMR_3411 [mitochondria] → 10 acetyl-CoA [mitochondria] + 8 FADH2 [mitochondria] + 9 H+ [mitochondria] + 9 NADH [mitochondria]. (No5), no gene assigned.
- 1.44676e-05 prot_P11310 [extracellular] + pmet_HMR_3413 [mitochondria] → 10 acetyl-CoA [mitochondria] + 7 FADH2 [mitochondria] + 9 H+ [mitochondria] + 9 NADH [mitochondria]. (No5), no gene assigned.
- 1.44676e-05 prot_P11310 [extracellular] + pmet_HMR_3414 [mitochondria] → 10 acetyl-CoA [mitochondria] + 6 FADH2 [mitochondria] + 9 H+ [mitochondria] + 9 NADH [mitochondria]. (No5), no gene assigned.
- 1.44676e-05 prot_P11310 [extracellular] + pmet_HMR_3416 [mitochondria] → 11 acetyl-CoA [mitochondria] + 9 FADH2 [mitochondria] + 10 H+ [mitochondria] + 10 NADH [mitochondria]. (No5), no gene assigned.
- 1.44676e-05 prot_P11310 [extracellular] + pmet_HMR_3421 [mitochondria] → 11 acetyl-CoA [mitochondria] + 6 FADH2 [mitochondria] + 10 H+ [mitochondria] + 10 NADH [mitochondria]. (No5), no gene assigned.
- 1.44676e-05 prot_P11310 [extracellular] + pmet_HMR_3422 [mitochondria] → 11 acetyl-CoA [mitochondria] + 5 FADH2 [mitochondria] + 10 H+ [mitochondria] + 10 NADH [mitochondria]. (No5), no gene assigned.
- 1.44676e-05 prot_P11310 [extracellular] + pmet_HMR_3423 [mitochondria] → 10 acetyl-CoA [mitochondria] + 7 FADH2 [mitochondria] + 9 H+ [mitochondria] + 9 NADH [mitochondria]. (No5), no gene assigned.
- 1.44676e-05 prot_P11310 [extracellular] + pmet_HMR_3424 [mitochondria] → 11 acetyl-CoA [mitochondria] + 8 FADH2 [mitochondria] + 10 H+ [mitochondria] + 10 NADH [mitochondria]. (No5), no gene assigned.
- 1.44676e-05 prot_P11310 [extracellular] + pmet_HMR_3425 [mitochondria] → 11 acetyl-CoA [mitochondria] + 7 FADH2 [mitochondria] + 10 H+ [mitochondria] + 10 NADH [mitochondria]. (No5), no gene assigned.
- 1.44676e-05 prot_P11310 [extracellular] + pmet_HMR_3426 [mitochondria] → 9 acetyl-CoA [mitochondria] + 5 FADH2 [mitochondria] + 8 H+ [mitochondria] + 8 NADH [mitochondria]. (No5), no gene assigned.
- 1.44676e-05 prot_P11310 [extracellular] + pmet_HMR_9719 [mitochondria] → 9 acetyl-CoA [mitochondria] + 4 FADH2 [mitochondria] + 8 H+ [mitochondria] + 8 NADH [mitochondria]. (No5), no gene assigned.
- 1.44676e-05 prot_P11310 [extracellular] + pmet_HMR_3427 [mitochondria] → 10 acetyl-CoA [mitochondria] + 5 FADH2 [mitochondria] + 9 H+ [mitochondria] + 9 NADH [mitochondria]. (No5), no gene assigned.
- 1.44676e-05 prot_P11310 [extracellular] + pmet_HMR_3428 [mitochondria] → 10 acetyl-CoA [mitochondria] + 4 FADH2 [mitochondria] + 9 H+ [mitochondria] + 9 NADH [mitochondria]. (No5), no gene assigned.
- 1.44676e-05 prot_P11310 [extracellular] + pmet_HMR_3429 [mitochondria] → 11 acetyl-CoA [mitochondria] + 5 FADH2 [mitochondria] + 10 H+ [mitochondria] + 10 NADH [mitochondria]. (No5), no gene assigned.
- 1.44676e-05 prot_P11310 [extracellular] + pmet_HMR_3430 [mitochondria] → 11 acetyl-CoA [mitochondria] + 4 FADH2 [mitochondria] + 10 H+ [mitochondria] + 10 NADH [mitochondria]. (No5), no gene assigned.
- 1.44676e-05 prot_P11310 [extracellular] + pmet_HMR_3431 [mitochondria] → 10 acetyl-CoA [mitochondria] + 6 FADH2 [mitochondria] + 9 H+ [mitochondria] + 9 NADH [mitochondria]. (No5), no gene assigned.
- 1.44676e-05 prot_P11310 [extracellular] + pmet_HMR_3432 [mitochondria] → 11 acetyl-CoA [mitochondria] + 7 FADH2 [mitochondria] + 10 H+ [mitochondria] + 10 NADH [mitochondria]. (No5), no gene assigned.
- 1.44676e-05 prot_P11310 [extracellular] + pmet_HMR_3433 [mitochondria] → 11 acetyl-CoA [mitochondria] + 6 FADH2 [mitochondria] + 10 H+ [mitochondria] + 10 NADH [mitochondria]. (No5), no gene assigned.
- 1.44676e-05 prot_P11310 [extracellular] + pmet_HMR_3170 [mitochondria] → (2E)-heneicosenoyl-CoA [mitochondria] + FADH2 [mitochondria]. (No2), no gene assigned.
- 1.44676e-05 prot_P11310 [extracellular] + pmet_HMR_3174 [mitochondria] → (2E)-nonadecenoyl-CoA [mitochondria] + FADH2 [mitochondria]. (No2), no gene assigned.
- 1.44676e-05 prot_P11310 [extracellular] + pmet_HMR_3178 [mitochondria] → (2E)-heptadecenoyl-CoA [mitochondria] + FADH2 [mitochondria]. (No2), no gene assigned.
- 1.44676e-05 prot_P11310 [extracellular] + pmet_HMR_3182 [mitochondria] → (2E)-pentadecenoyl-CoA [mitochondria] + FADH2 [mitochondria]. (No2), no gene assigned.
- 1.44676e-05 prot_P11310 [extracellular] + pmet_HMR_3186 [mitochondria] → (2E)-tridecenoyl-CoA [mitochondria] + FADH2 [mitochondria]. (No2), no gene assigned.
- 1.44676e-05 prot_P11310 [extracellular] + pmet_HMR_3190 [mitochondria] → (2E)-undecenoyl-CoA [mitochondria] + FADH2 [mitochondria]. (No1), no gene assigned.
- 1.44676e-05 prot_P11310 [extracellular] + pmet_HMR_3194 [mitochondria] → (2E)-nonenoyl-CoA [mitochondria] + FADH2 [mitochondria]. (No1), no gene assigned.
- 1.44676e-05 prot_P11310 [extracellular] + pmet_HMR_3198 [mitochondria] → (2E)-heptenoyl-CoA [mitochondria] + FADH2 [mitochondria]. (No1), no gene assigned.
- 1.44676e-05 prot_P11310 [extracellular] + pmet_HMR_3240 [mitochondria] → FADH2 [mitochondria] + trans,cis-2,13-eicosadienoyl-CoA [mitochondria]. (No2), no gene assigned.
- 1.44676e-05 prot_P11310 [extracellular] + pmet_HMR_3244 [mitochondria] → FADH2 [mitochondria] + trans,cis-octadeca-2,11-dienoyl-CoA [mitochondria]. (No2), no gene assigned.
- 1.44676e-05 prot_P11310 [extracellular] + pmet_HMR_3250 [mitochondria] → FADH2 [mitochondria] + trans,cis-hexadeca-2,9-dienoyl-CoA [mitochondria]. (No2), no gene assigned.
- 1.44676e-05 prot_P11310 [extracellular] + pmet_HMR_3258 [mitochondria] → FADH2 [mitochondria] + trans,cis-myristo-2,7-dienoyl-CoA [mitochondria]. (No2), no gene assigned.
- 91.8671 prot_pool [peroxisome] → prot_P11362 [extracellular]. draw_prot_P11362, encoded by FGFR1.
- pmet_HMR_7617 [cytosol] + 5.05051e-06 prot_P11362 [extracellular] → tyrosine-phosphate [cytosol] + ADP [cytosol]. (No12), no gene assigned.
- 59.2561 prot_pool [peroxisome] → prot_P11413 [extracellular]. draw_prot_P11413, encoded by G6PD.
- 129.632 prot_pool [peroxisome] → prot_P11498 [extracellular]. draw_prot_P11498, encoded by PC.
- 57.8825 prot_pool [peroxisome] → prot_P11511 [extracellular]. draw_prot_P11511, encoded by CYP19A1.
- pmet_HMR_2455 [cytosol] + 5.31632e-06 prot_P11511 [extracellular] → 9(10)-EpOME [cytosol] + H2O [cytosol] + NADP+ [cytosol]. (No3), no gene assigned.
- 5.31632e-06 prot_P11511 [extracellular] + pmet_HMR_2456 [endoplasmic reticulum] → 9(10)-EpOME [endoplasmic reticulum] + H2O [endoplasmic reticulum] + NADP+ [endoplasmic reticulum]. (No3), no gene assigned.
- 5.31632e-06 prot_P11511 [extracellular] + pmet_HMR_2457 [cytosol] → 12(13)-EpOME [cytosol] + H2O [cytosol] + NADP+ [cytosol]. (No3), no gene assigned.
- 5.31632e-06 prot_P11511 [extracellular] + pmet_HMR_2458 [endoplasmic reticulum] → 12(13)-EpOME [endoplasmic reticulum] + H2O [endoplasmic reticulum] + NADP+ [endoplasmic reticulum]. (No3), no gene assigned.
- 5.31632e-06 prot_P11511 [extracellular] + pmet_HMR_0931 [cytosol] → 7-HETE [cytosol] + H2O [cytosol] + NADP+ [cytosol]. (No3), no gene assigned.
- 5.31632e-06 prot_P11511 [extracellular] + pmet_HMR_0932 [cytosol] → 8-HETE [cytosol] + H2O [cytosol] + NADP+ [cytosol]. (No3), no gene assigned.
- 5.31632e-06 prot_P11511 [extracellular] + pmet_HMR_0933 [cytosol] → 9-HETE [cytosol] + H2O [cytosol] + NADP+ [cytosol]. (No3), no gene assigned.
- 5.31632e-06 prot_P11511 [extracellular] + pmet_HMR_0934 [cytosol] → 10-HETE [cytosol] + H2O [cytosol] + NADP+ [cytosol]. (No3), no gene assigned.
- 5.31632e-06 prot_P11511 [extracellular] + pmet_HMR_0935 [cytosol] → 11-HETE [cytosol] + H2O [cytosol] + NADP+ [cytosol]. (No3), no gene assigned.
- 5.31632e-06 prot_P11511 [extracellular] + pmet_HMR_0936 [cytosol] → 13-HETE [cytosol] + H2O [cytosol] + NADP+ [cytosol]. (No3), no gene assigned.
- 5.31632e-06 prot_P11511 [extracellular] + pmet_HMR_0937 [cytosol] → 16(R)-HETE [cytosol] + H2O [cytosol] + NADP+ [cytosol]. (No3), no gene assigned.
- 5.31632e-06 prot_P11511 [extracellular] + pmet_HMR_0938 [cytosol] → 17-HETE [cytosol] + H2O [cytosol] + NADP+ [cytosol]. (No3), no gene assigned.
- 5.31632e-06 prot_P11511 [extracellular] + pmet_HMR_0939 [cytosol] → 18-HETE [cytosol] + H2O [cytosol] + NADP+ [cytosol]. (No3), no gene assigned.
- 5.31632e-06 prot_P11511 [extracellular] + pmet_HMR_0940 [cytosol] → 19(S)-HETE [cytosol] + H2O [cytosol] + NADP+ [cytosol]. (No3), no gene assigned.
- 5.31632e-06 prot_P11511 [extracellular] + pmet_HMR_0942 [cytosol] → 5,6-EET [cytosol] + H2O [cytosol] + NADP+ [cytosol]. (No3), no gene assigned.
- 5.31632e-06 prot_P11511 [extracellular] + pmet_HMR_0943 [cytosol] → 5,6-EET [cytosol] + FAD [cytosol] + H2O [cytosol]. (No3), no gene assigned.
- 5.31632e-06 prot_P11511 [extracellular] + pmet_HMR_0944 [endoplasmic reticulum] → 5,6-EET [endoplasmic reticulum] + FAD [endoplasmic reticulum] + H2O [endoplasmic reticulum]. (No3), no gene assigned.
- 5.31632e-06 prot_P11511 [extracellular] + pmet_HMR_0946 [cytosol] → 8,9-EET [cytosol] + H2O [cytosol] + NADP+ [cytosol]. (No3), no gene assigned.
- 5.31632e-06 prot_P11511 [extracellular] + pmet_HMR_0947 [cytosol] → 8,9-EET [cytosol] + FAD [cytosol] + H2O [cytosol]. (No3), no gene assigned.
- 5.31632e-06 prot_P11511 [extracellular] + pmet_HMR_0948 [endoplasmic reticulum] → 8,9-EET [endoplasmic reticulum] + FAD [endoplasmic reticulum] + H2O [endoplasmic reticulum]. (No3), no gene assigned.
- 5.31632e-06 prot_P11511 [extracellular] + pmet_HMR_0950 [cytosol] → 11,12-EET [cytosol] + H2O [cytosol] + NADP+ [cytosol]. (No3), no gene assigned.
- 5.31632e-06 prot_P11511 [extracellular] + pmet_HMR_0951 [cytosol] → 11,12-EET [cytosol] + FAD [cytosol] + H2O [cytosol]. (No3), no gene assigned.
- 5.31632e-06 prot_P11511 [extracellular] + pmet_HMR_0954 [cytosol] → 14,15-EET [cytosol] + H2O [cytosol] + NADP+ [cytosol]. (No3), no gene assigned.